Fatty acid metabolism - Actinacidiphila reveromycinica
KEGG pathway arev01212
Organism: Actinacidiphila reveromycinica (Prokaryotes > Bacteria > Actinomycetota > Actinacidiphila)
Projected from a reference pathway through KEGG orthologs, so not all of it need apply to this organism.
Class: Pathway map

beta-Oxidation (module M00087, complete in this genome)
1) Palmitoyl-CoA => trans-Hexadec-2-enoyl-CoA. Palmitoyl-CoA + FAD <=> trans-Hexadec-2-enoyl-CoA + FADH2 (R01279, EC 1.3.3.6, 1.3.8.7, 1.3.8.8). Catalysed by acyl-CoA oxidase: RVR_4610; acyl-CoA dehydrogenase: RVR_1758; long-chain-acyl-CoA dehydrogenase: RVR_3314.
2) trans-Hexadec-2-enoyl-CoA <=> (S)-3-Hydroxyhexadecanoyl-CoA. (S)-3-Hydroxyhexadecanoyl-CoA <=> trans-Hexadec-2-enoyl-CoA + H2O (R04738, EC 4.2.1.17). Catalysed by enoyl-CoA hydratase: RVR_7286; 3-hydroxyacyl-CoA dehydrogenase / enoyl-CoA hydratase / 3-hydroxybutyryl-CoA epimerase: RVR_9135.
3) (S)-3-Hydroxyhexadecanoyl-CoA <=> 3-Oxopalmitoyl-CoA. (S)-3-Hydroxyhexadecanoyl-CoA + NAD+ <=> 3-Oxopalmitoyl-CoA + NADH + H+ (R04737, EC 1.1.1.35). Catalysed by 3-hydroxyacyl-CoA dehydrogenase / enoyl-CoA hydratase / 3-hydroxybutyryl-CoA epimerase: RVR_9135.
4) 3-Oxopalmitoyl-CoA <=> Tetradecanoyl-CoA + Acetyl-CoA. Tetradecanoyl-CoA + Acetyl-CoA <=> CoA + 3-Oxopalmitoyl-CoA (R03991, EC 2.3.1.16). Catalysed by acetyl-CoA acyltransferase: RVR_7949.
5) Tetradecanoyl-CoA => trans-Tetradec-2-enoyl-CoA. Tetradecanoyl-CoA + FAD <=> trans-Tetradec-2-enoyl-CoA + FADH2 (R03990, EC 1.3.3.6, 1.3.8.7, 1.3.8.8). Catalysed by acyl-CoA oxidase: RVR_4610; acyl-CoA dehydrogenase: RVR_1758; long-chain-acyl-CoA dehydrogenase: RVR_3314.
6) trans-Tetradec-2-enoyl-CoA <=> (S)-3-Hydroxytetradecanoyl-CoA. (S)-3-Hydroxytetradecanoyl-CoA <=> trans-Tetradec-2-enoyl-CoA + H2O (R04740, EC 4.2.1.17). Catalysed by enoyl-CoA hydratase: RVR_7286; 3-hydroxyacyl-CoA dehydrogenase / enoyl-CoA hydratase / 3-hydroxybutyryl-CoA epimerase: RVR_9135.
7) (S)-3-Hydroxytetradecanoyl-CoA <=> 3-Oxotetradecanoyl-CoA. (S)-3-Hydroxytetradecanoyl-CoA + NAD+ <=> 3-Oxotetradecanoyl-CoA + NADH (R04739, EC 1.1.1.35). Catalysed by 3-hydroxyacyl-CoA dehydrogenase / enoyl-CoA hydratase / 3-hydroxybutyryl-CoA epimerase: RVR_9135.
8) 3-Oxotetradecanoyl-CoA <=> Lauroyl-CoA + Acetyl-CoA. Lauroyl-CoA + Acetyl-CoA <=> CoA + 3-Oxotetradecanoyl-CoA (R03858, EC 2.3.1.16). Catalysed by acetyl-CoA acyltransferase: RVR_7949.
9) Lauroyl-CoA => 2-trans-Dodecenoyl-CoA. Lauroyl-CoA + FAD <=> 2-trans-Dodecenoyl-CoA + FADH2 (R03857, EC 1.3.3.6, 1.3.8.7, 1.3.8.8). Catalysed by acyl-CoA oxidase: RVR_4610; acyl-CoA dehydrogenase: RVR_1758; long-chain-acyl-CoA dehydrogenase: RVR_3314.
10) 2-trans-Dodecenoyl-CoA <=> (S)-3-Hydroxydodecanoyl-CoA. (S)-3-Hydroxydodecanoyl-CoA <=> 2-trans-Dodecenoyl-CoA + H2O (R04170, EC 4.2.1.17). Catalysed by enoyl-CoA hydratase: RVR_7286; 3-hydroxyacyl-CoA dehydrogenase / enoyl-CoA hydratase / 3-hydroxybutyryl-CoA epimerase: RVR_9135.
11) (S)-3-Hydroxydodecanoyl-CoA <=> 3-Oxododecanoyl-CoA. (S)-3-Hydroxydodecanoyl-CoA + NAD+ <=> 3-Oxododecanoyl-CoA + NADH + H+ (R04741, EC 1.1.1.35). Catalysed by 3-hydroxyacyl-CoA dehydrogenase / enoyl-CoA hydratase / 3-hydroxybutyryl-CoA epimerase: RVR_9135.
12) 3-Oxododecanoyl-CoA <=> Decanoyl-CoA + Acetyl-CoA. Decanoyl-CoA + Acetyl-CoA <=> CoA + 3-Oxododecanoyl-CoA (R04742, EC 2.3.1.16). Catalysed by acetyl-CoA acyltransferase: RVR_7949.
13) Decanoyl-CoA => trans-Dec-2-enoyl-CoA. Decanoyl-CoA + FAD <=> trans-Dec-2-enoyl-CoA + FADH2 (R04754, EC 1.3.3.6, 1.3.8.7, 1.3.8.8). Catalysed by acyl-CoA oxidase: RVR_4610; acyl-CoA dehydrogenase: RVR_1758; long-chain-acyl-CoA dehydrogenase: RVR_3314.
14) trans-Dec-2-enoyl-CoA <=> (S)-Hydroxydecanoyl-CoA. (S)-Hydroxydecanoyl-CoA <=> trans-Dec-2-enoyl-CoA + H2O (R04744, EC 4.2.1.17). Catalysed by enoyl-CoA hydratase: RVR_7286; 3-hydroxyacyl-CoA dehydrogenase / enoyl-CoA hydratase / 3-hydroxybutyryl-CoA epimerase: RVR_9135.
15) (S)-Hydroxydecanoyl-CoA <=> 3-Oxodecanoyl-CoA. Reaction R04743. No gene is listed for this step.
16) 3-Oxodecanoyl-CoA <=> Octanoyl-CoA + Acetyl-CoA. Octanoyl-CoA + Acetyl-CoA <=> CoA + 3-Oxodecanoyl-CoA (R03778, EC 2.3.1.16). Catalysed by acetyl-CoA acyltransferase: RVR_7949.
17) Octanoyl-CoA => trans-Oct-2-enoyl-CoA. Octanoyl-CoA + FAD <=> trans-Oct-2-enoyl-CoA + FADH2 (R03777, EC 1.3.3.6, 1.3.8.7, 1.3.8.8). Catalysed by acyl-CoA oxidase: RVR_4610; acyl-CoA dehydrogenase: RVR_1758; long-chain-acyl-CoA dehydrogenase: RVR_3314.
18) trans-Oct-2-enoyl-CoA <=> (S)-3-Hydroxyoctanoyl-CoA. (S)-3-Hydroxyoctanoyl-CoA <=> trans-Oct-2-enoyl-CoA + H2O (R04746, EC 4.2.1.17). Catalysed by enoyl-CoA hydratase: RVR_7286; 3-hydroxyacyl-CoA dehydrogenase / enoyl-CoA hydratase / 3-hydroxybutyryl-CoA epimerase: RVR_9135.
19) (S)-3-Hydroxyoctanoyl-CoA <=> 3-Oxooctanoyl-CoA. (S)-3-Hydroxyoctanoyl-CoA + NAD+ <=> 3-Oxooctanoyl-CoA + NADH + H+ (R04745, EC 1.1.1.35). Catalysed by 3-hydroxyacyl-CoA dehydrogenase / enoyl-CoA hydratase / 3-hydroxybutyryl-CoA epimerase: RVR_9135.
20) 3-Oxooctanoyl-CoA <=> Hexanoyl-CoA + Acetyl-CoA. Hexanoyl-CoA + Acetyl-CoA <=> CoA + 3-Oxooctanoyl-CoA (R04747, EC 2.3.1.16). Catalysed by acetyl-CoA acyltransferase: RVR_7949.
21) Hexanoyl-CoA => trans-Hex-2-enoyl-CoA. Hexanoyl-CoA + FAD <=> trans-Hex-2-enoyl-CoA + FADH2 (R04751, EC 1.3.3.6, 1.3.8.7, 1.3.8.8). Catalysed by acyl-CoA oxidase: RVR_4610; acyl-CoA dehydrogenase: RVR_1758; long-chain-acyl-CoA dehydrogenase: RVR_3314.
22) trans-Hex-2-enoyl-CoA <=> (S)-Hydroxyhexanoyl-CoA. (S)-Hydroxyhexanoyl-CoA <=> trans-Hex-2-enoyl-CoA + H2O (R04749, EC 4.2.1.17). Catalysed by enoyl-CoA hydratase: RVR_7286; 3-hydroxyacyl-CoA dehydrogenase / enoyl-CoA hydratase / 3-hydroxybutyryl-CoA epimerase: RVR_9135.
23) (S)-Hydroxyhexanoyl-CoA <=> 3-Oxohexanoyl-CoA. (S)-Hydroxyhexanoyl-CoA + NAD+ <=> 3-Oxohexanoyl-CoA + NADH + H+ (R04748, EC 1.1.1.35). Catalysed by 3-hydroxyacyl-CoA dehydrogenase / enoyl-CoA hydratase / 3-hydroxybutyryl-CoA epimerase: RVR_9135.
24) 3-Oxohexanoyl-CoA <=> Butanoyl-CoA + Acetyl-CoA. Acetyl-CoA + Butanoyl-CoA <=> CoA + 3-Oxohexanoyl-CoA (R01177, EC 2.3.1.16, 2.3.1.9). Catalysed by acetyl-CoA C-acetyltransferase: RVR_3645, RVR_6013, RVR_7218, RVR_8704, RVR_9133; acetyl-CoA acyltransferase: RVR_7949.
25) Butanoyl-CoA <=> Crotonoyl-CoA. Butanoyl-CoA + FAD <=> FADH2 + Crotonoyl-CoA (R01175, EC 1.3.3.6, 1.3.8.7). Catalysed by acyl-CoA oxidase: RVR_4610; acyl-CoA dehydrogenase: RVR_1758.
26) Crotonoyl-CoA <=> (S)-3-Hydroxybutanoyl-CoA. (S)-3-Hydroxybutanoyl-CoA <=> Crotonoyl-CoA + H2O (R03026, EC 4.2.1.17). Catalysed by enoyl-CoA hydratase: RVR_7286; 3-hydroxyacyl-CoA dehydrogenase / enoyl-CoA hydratase / 3-hydroxybutyryl-CoA epimerase: RVR_9135.
27) (S)-3-Hydroxybutanoyl-CoA <=> Acetoacetyl-CoA. (S)-3-Hydroxybutanoyl-CoA + NAD+ <=> Acetoacetyl-CoA + NADH + H+ (R01975, EC 1.1.1.35). Catalysed by 3-hydroxyacyl-CoA dehydrogenase / enoyl-CoA hydratase / 3-hydroxybutyryl-CoA epimerase: RVR_9135.
28) Acetoacetyl-CoA <=> Acetyl-CoA. 2 Acetyl-CoA <=> CoA + Acetoacetyl-CoA (R00238, EC 2.3.1.16, 2.3.1.9). Catalysed by acetyl-CoA C-acetyltransferase: RVR_3645, RVR_6013, RVR_7218, RVR_8704, RVR_9133; acetyl-CoA acyltransferase: RVR_7949.

Further reactions
* Acetoacetyl-[acp] => (3R)-3-Hydroxybutanoyl-[acyl-carrier protein]. (3R)-3-Hydroxybutanoyl-[acyl-carrier protein] + NADP+ <=> Acetoacetyl-[acp] + NADPH + H+ (R04533, EC 1.1.1.100). Catalysed by 3-oxoacyl-[acyl-carrier protein] reductase: RVR_6012.
* But-2-enoyl-[acyl-carrier protein] => Butyryl-[acp]. Butyryl-[acp] + NAD+ <=> But-2-enoyl-[acyl-carrier protein] + NADH + H+ (R04429, EC 1.3.1.9). Catalysed by enoyl-[acyl-carrier protein] reductase / trans-2-enoyl-CoA reductase (NAD+): RVR_2085.
* 3-Oxohexanoyl-[acp] => (3R)-3-Hydroxyhexanoyl-[acyl-carrier protein]. (3R)-3-Hydroxyhexanoyl-[acyl-carrier protein] + NADP+ <=> 3-Oxohexanoyl-[acp] + NADPH + H+ (R04953, EC 1.1.1.100). Catalysed by 3-oxoacyl-[acyl-carrier protein] reductase: RVR_6012.
* trans-Hex-2-enoyl-[acp] => Hexanoyl-[acp]. Hexanoyl-[acp] + NAD+ <=> trans-Hex-2-enoyl-[acp] + NADH + H+ (R04955, EC 1.3.1.9). Catalysed by enoyl-[acyl-carrier protein] reductase / trans-2-enoyl-CoA reductase (NAD+): RVR_2085.
* 3-Oxooctanoyl-[acp] => (3R)-3-Hydroxyoctanoyl-[acyl-carrier protein]. (3R)-3-Hydroxyoctanoyl-[acyl-carrier protein] + NADP+ <=> 3-Oxooctanoyl-[acp] + NADPH + H+ (R04536, EC 1.1.1.100). Catalysed by 3-oxoacyl-[acyl-carrier protein] reductase: RVR_6012.
* trans-Oct-2-enoyl-[acp] => Octanoyl-[acp]. Octanoyl-[acp] + NAD+ <=> trans-Oct-2-enoyl-[acp] + NADH + H+ (R04958, EC 1.3.1.9). Catalysed by enoyl-[acyl-carrier protein] reductase / trans-2-enoyl-CoA reductase (NAD+): RVR_2085.
* 3-Oxodecanoyl-[acp] => (3R)-3-Hydroxydecanoyl-[acyl-carrier protein]. (3R)-3-Hydroxydecanoyl-[acyl-carrier protein] + NADP+ <=> 3-Oxodecanoyl-[acp] + NADPH (R04534, EC 1.1.1.100). Catalysed by 3-oxoacyl-[acyl-carrier protein] reductase: RVR_6012.
* trans-Dec-2-enoyl-[acp] => Decanoyl-[acp]. Decanoyl-[acp] + NAD+ <=> trans-Dec-2-enoyl-[acp] + NADH + H+ (R04961, EC 1.3.1.9). Catalysed by enoyl-[acyl-carrier protein] reductase / trans-2-enoyl-CoA reductase (NAD+): RVR_2085.
* 3-Oxododecanoyl-[acp] => (3R)-3-Hydroxydodecanoyl-[acyl-carrier protein]. (3R)-3-Hydroxydodecanoyl-[acyl-carrier protein] + NADP+ <=> 3-Oxododecanoyl-[acp] + NADPH + H+ (R04964, EC 1.1.1.100). Catalysed by 3-oxoacyl-[acyl-carrier protein] reductase: RVR_6012.
* trans-Dodec-2-enoyl-[acp] => Dodecanoyl-[acyl-carrier protein]. Dodecanoyl-[acyl-carrier protein] + NAD+ <=> trans-Dodec-2-enoyl-[acp] + NADH + H+ (R04724, EC 1.3.1.9). Catalysed by enoyl-[acyl-carrier protein] reductase / trans-2-enoyl-CoA reductase (NAD+): RVR_2085.
* 3-Oxotetradecanoyl-[acp] => (3R)-3-Hydroxytetradecanoyl-[acyl-carrier protein]. (3R)-3-Hydroxytetradecanoyl-[acyl-carrier protein] + NADP+ <=> 3-Oxotetradecanoyl-[acp] + NADPH + H+ (R04566, EC 1.1.1.100). Catalysed by 3-oxoacyl-[acyl-carrier protein] reductase: RVR_6012.
* trans-Tetradec-2-enoyl-[acp] => Tetradecanoyl-[acp]. Tetradecanoyl-[acp] + NAD+ <=> trans-Tetradec-2-enoyl-[acp] + NADH + H+ (R04966, EC 1.3.1.9). Catalysed by enoyl-[acyl-carrier protein] reductase / trans-2-enoyl-CoA reductase (NAD+): RVR_2085.
* 3-Oxohexadecanoyl-[acp] => (3R)-3-Hydroxypalmitoyl-[acyl-carrier protein]. (3R)-3-Hydroxypalmitoyl-[acyl-carrier protein] + NADP+ <=> 3-Oxohexadecanoyl-[acp] + NADPH + H+ (R04543, EC 1.1.1.100). Catalysed by 3-oxoacyl-[acyl-carrier protein] reductase: RVR_6012.
* trans-Hexadec-2-enoyl-[acp] => Hexadecanoyl-[acp]. Hexadecanoyl-[acp] + NAD+ <=> trans-Hexadec-2-enoyl-[acp] + NADH + H+ (R04969, EC 1.3.1.9). Catalysed by enoyl-[acyl-carrier protein] reductase / trans-2-enoyl-CoA reductase (NAD+): RVR_2085.
* (6Z,9Z,12Z,15Z,18Z,21Z)-Tetracosahexaenoyl-CoA => (2E,6Z,9Z,12Z,15Z,18Z,21Z)-Tetracosaheptaenoyl-CoA. (6Z,9Z,12Z,15Z,18Z,21Z)-Tetracosahexaenoyl-CoA + Oxygen <=> (2E,6Z,9Z,12Z,15Z,18Z,21Z)-Tetracosaheptaenoyl-CoA + Hydrogen peroxide (R07934, EC 1.3.3.6). Catalysed by acyl-CoA oxidase: RVR_4610.
* (6Z,9Z,12Z,15Z,18Z)-Tetracosapentaenoyl-CoA => (2E,6Z,9Z,12Z,15Z,18Z)-Tetracosahexaenoyl-CoA. (6Z,9Z,12Z,15Z,18Z)-Tetracosapentaenoyl-CoA + Oxygen <=> (2E,6Z,9Z,12Z,15Z,18Z)-Tetracosahexaenoyl-CoA + Hydrogen peroxide (R07950, EC 1.3.3.6). Catalysed by acyl-CoA oxidase: RVR_4610.
* Acetyl-CoA => Malonyl-CoA. ATP + Acetyl-CoA + HCO3- <=> ADP + Orthophosphate + Malonyl-CoA (R00742, EC 6.4.1.2). Catalysed by acetyl-CoA/propionyl-CoA/long-chain acyl-CoA carboxylase, biotin carboxylase, biotin carboxyl carrier protein: RVR_6459.
* Malonyl-CoA => Malonyl-[acyl-carrier protein]. Malonyl-CoA + Acyl-carrier protein <=> CoA + Malonyl-[acyl-carrier protein] (R01626, EC 2.3.1.39). Catalysed by [acyl-carrier-protein] S-malonyltransferase: fabD (RVR_2846), revK (RVR_8638).
* Hexadecanoic acid => Palmitoyl-CoA. ATP + Hexadecanoic acid + CoA <=> AMP + Palmitoyl-CoA + Diphosphate (R01280, EC 6.2.1.3). Catalysed by long-chain-fatty-acid---CoA ligase: RVR_1764, RVR_2288, RVR_3064, RVR_6015, RVR_8419, RVR_9557.
* 3-Oxostearoyl-[acp] => (3R)-3-Hydroxyoctadecanoyl-[acyl-carrier protein]. 3-Oxostearoyl-[acp] + NADPH + H+ <=> (3R)-3-Hydroxyoctadecanoyl-[acyl-carrier protein] + NADP+ (R07763, EC 1.1.1.100). Catalysed by 3-oxoacyl-[acyl-carrier protein] reductase: RVR_6012.
* Links Stearoyl-CoA and Oleoyl-CoA. Stearoyl-CoA + 2 Ferrocytochrome b5 + Oxygen + 2 H+ <=> Oleoyl-CoA + 2 Ferricytochrome b5 + 2 H2O (R02222, EC 1.14.19.1). Catalysed by stearoyl-CoA desaturase (Delta-9 desaturase): RVR_1754, RVR_3706.

Modules complete in this genome
* beta-Oxidation, acyl-CoA synthesis (M00086)
* beta-Oxidation (M00087)
